# Phosphatidylethanolamine Biosynthesis PE(18:1(9Z)/18:1(11Z)) (SMP0166854, PW168523)

Organism: Rattus norvegicus
Category: Metabolite Pathway / Metabolic
Propagated by homology from SMP0015264

## Summary
Phosphatidylethanolamines (PE) are a class of phospholipids that incorporate a phosphoric acid headgroup into a diacylglycerol backbone. They are the second most abundant phospholipid in eukaryotic cell membranes, and contrary to phosphatidylcholine, it is concentrated with phosphatidylserine in the cell membrane's inner leaflet. In Homo sapiens, there exist two phosphatidylethanolamine biosynthesis pathways. In the visualization, all enzymes that are dark green in colour are membrane-localized. The first pathway synthesizes phosphatidylethanolamine from ethanolamine via the Kennedy pathway. First, the cytosol-localized enzyme choline/ethanolamine kinase catalyzes the conversion of choline into phosphocholine. Second, choline-phosphate cytidylyltransferase, localized to the endoplasmic reticulum membrane, catalyzes the conversion of phosphocholine to CDP-choline. Last, choline/ethanolaminephosphotransferase catalyzes phosphatidylcholine biosynthesis from CDP-choline. It requires either magnesium or manganese ions as cofactors. Phosphatidylethanolamine is also synthesized from phosphatidylserine at the mitochondrial inner membrane by phosphatidylserine decarboxylase. Phosphatidylserine, itself, is synthesized using a base-exchange reaction with phosphatidylcholine. This reaction is catalyzed by phosphatidylserine synthase which is located in the endoplasmic reticulum membrane.

## Reactions among these elements
1. Ethanolamine + Adenosine triphosphate => O-Phosphoethanolamine + Adenosine diphosphate + Hydrogen Ion; enzyme: Choline/ethanolamine kinase (Chka)
2. CDP-ethanolamine + DG(18:1(9Z)/18:1(11Z)/0:0) => Cytidine monophosphate + PE(18:1(9Z)/18:1(11Z)); enzyme: Choline/ethanolaminephosphotransferase
3. PC(18:1(9Z)/18:1(11Z)) + L-Serine => Choline + PS(18:1(9Z)/18:1(11Z)); enzyme: Phosphatidylserine synthase
4. PS(18:1(9Z)/18:1(11Z)) => PE(18:1(9Z)/18:1(11Z)) + Carbon dioxide; enzyme: Phosphatidylserine decarboxylase

## Proteins
Choline/ethanolamine kinase; Choline-phosphate cytidylyltransferase B; PhosphatidylSerine SYnthase; Choline/EthanolaminePhosphoTransferase

## Genes in the diagram
Etnk2, Pcyt1b, Ptdss1, Pisd, Selenoi

## Metabolites
Adenosine diphosphate; Adenosine triphosphate; Carbon dioxide; CDP-ethanolamine; Choline; Cytidine monophosphate; Cytidine triphosphate; DG(18:1(9Z)/18:1(11Z)/0:0); Ethanolamine; Hydrogen Ion; L-Serine; O-Phosphoethanolamine; PC(18:1(9Z)/18:1(11Z)); PE(18:1(9Z)/18:1(11Z)); Phosphatidylcholine; PS(18:1(9Z)/18:1(11Z)); Pyrophosphate

## References
PMID 15057822, PMID 15632090, PMID 22673903